L-arginine degradation II (AST pathway) in an organism or community that the file does not name
Subsystem of output_orthofinder_from_HS (PaulineGHG/aucomana), a genome-scale metabolic model of an organism or community that the file does not name. It holds 3 reactions and 3 genes.

1. arginine N-succinyltransferase (ARGININE-N-SUCCINYLTRANSFERASE-RXN)
   L-arginine + succinyl-CoA => H+ + N2-succinyl-L-arginine + CoA  (cytosol)
   Genes: SF1479

2. succinylglutamic semialdehyde dehydrogenase (SUCCGLUALDDEHYD-RXN)
   N2-succinyl-L-glutamate 5-semialdehyde + NAD+ + H2O => N2-succinylglutamate + NADH + 2 H+  (cytosol)
   Genes: SF1480

3. succinylglutamate desuccinylase (SUCCGLUDESUCC-RXN)
   N2-succinylglutamate + H2O => L-glutamate + succinate  (cytosol)
   Genes: SF1482

Genes: SF1479, SF1480, SF1482